One subsystem of Path2Models BMID000000141086, a genome-scale metabolic model of Thermoanaerobacter pseudethanolicus (strain ATCC 33223 / 39E): 2 reactions and 4 genes.
The model assigns no subsystems; reactions are grouped by the KEGG pathway of their KEGG reaction, so a group may be only a fragment of its pathway. Arrows are two-way because the pipeline did not curate directions.

- 2-oxoglutarate + L-tyrosine zwitterion ⇌ 3-(4-hydroxyphenyl)pyruvate + L-glutamate in the intracellular. L-tyrosine:2-oxoglutarate aminotransferase (EC 2.6.1.1, 2.6.1.5, 2.6.1.57, 2.6.1.9), encoded by Teth39_1184 or Teth39_0517. KEGG R00734.
- prephenate + NAD(+) ⇌ NADH(2-) + CO(2) + 3-(4-hydroxyphenyl)pyruvate in the intracellular. Prephenate:NAD+ oxidoreductase(decarboxylating) (EC 1.3.1.12, 1.3.1.43, 1.3.1.52), encoded by Teth39_0985 or MetaCyc_GH4W_1018_MONOMER. KEGG R01728.

Genes: Teth39_1184, Teth39_0517, Teth39_0985, MetaCyc_GH4W_1018_MONOMER

Subsystem: Novobiocin biosynthesis